# Biosynthesis of unsaturated fatty acids - Yersinia pestis Angola
KEGG pathway ypg01040
Organism: Yersinia pestis Angola (Prokaryotes > Bacteria > Enterobacteria > Yersinia)
Genes are placed on KEGG's reference pathway by orthology. The organism may not use every step.
Class: Metabolism > Lipid metabolism

Reactions:
- Palmitoyl-CoA => Hexadecanoic acid. Palmitoyl-CoA + H2O <=> CoA + Hexadecanoic acid (R01274, EC 3.1.2.2, 3.1.2.20, 3.1.2.-). Catalysed by acyl-CoA thioesterase I: YpAngola_A1271; acyl-CoA thioesterase II: tesB (YpAngola_A3037); acyl-CoA thioesterase: YpAngola_A2327.
